# Cardiolipin Biosynthesis CL(15:0/18:2(9Z,11Z)/20:0/22:0) (SMP0662454)

Organism: Rattus norvegicus
Category: Metabolite Pathway / Metabolic
Propagated by homology from SMP0221938

## Description
Cardiolipin (CL) is an important component of the inner mitochondrial membrane where it constitutes about 20% of the total lipid composition. It is essential for the optimal function of numerous enzymes that are involved in mitochondrial energy metabolism (Wikipedia). Cardiolipin biosynthesis occurs mainly in the mitochondria, but there also exists an alternative synthesis route for CDP-diacylglycerol that takes place in the endoplasmic reticulum. This second route may supplement this pathway. All membrane-localized enzymes are coloured dark green in the image. First, dihydroxyacetone phosphate (or glycerone phosphate) from glycolysis is used by the cytosolic enzyme glycerol-3-phosphate dehydrogenase [NAD(+)] to synthesize sn-glycerol 3-phosphate. Second, the mitochondrial outer membrane enzyme glycerol-3-phosphate acyltransferase esterifies an acyl-group to the sn-1 position of sn-glycerol 3-phosphate to form 1-acyl-sn-glycerol 3-phosphate (lysophosphatidic acid or LPA). Third, the enzyme 1-acyl-sn-glycerol-3-phosphate acyltransferase converts LPA into phosphatidic acid (PA or 1,2-diacyl-sn-glycerol 3-phosphate) by esterifying an acyl-group to the sn-2 position of the glycerol backbone. PA is then transferred to the inner mitochondrial membrane to continue cardiolipin synthesis. Fourth, magnesium-dependent phosphatidate cytidylyltransferase catalyzes the conversion of PA into CDP-diacylglycerol. Fifth, CDP-diacylglycerol--glycerol-3-phosphate 3-phosphatidyltransferase synthesizes phosphatidylglycerophosphate (PGP). Sixth, phosphatidylglycerophosphatase and protein-tyrosine phosphatase dephosphorylates PGP to form phosphatidylglycerol (PG). Last, cardiolipin synthase catalyzes the synthesis of cardiolipin by transferring a phosphatidyl group from a second CDP-diacylglycerol to PG. It requires a divalent metal cation cofactor.

## References
PMID 15057822, PMID 22673903, PMID 15489334, PMID 15632090